Pathway: Thiamine metabolism - Alteromonas sp. RKMC-009
KEGG pathway alr00730
Organism: Alteromonas sp. RKMC-009 (Prokaryotes > Bacteria > other Gammaproteobacteria > Alteromonas)
Derived from the reference map by orthology, which does not show that the pathway is active here.
Class: Metabolism > Metabolism of cofactors and vitamins

## Thiamine biosynthesis, prokaryotes, AIR (+ DXP/tyrosine) => TMP/TPP (module M00127, partly present)
1) Sulfur-carrier protein => Adenylyl-[sulfur-carrier protein]. Reaction R07459. No gene is listed for this step.
2) Adenylyl-[sulfur-carrier protein] => Thiocarboxy-[sulfur-carrier protein]. Reaction R07461. No gene is listed for this step.
3) New starting compound: L-Tyrosine => Iminoglycine. L-Tyrosine + S-Adenosyl-L-methionine + Reduced acceptor <=> Iminoglycine + 4-Cresol + 5'-Deoxyadenosine + L-Methionine + Acceptor (R10246, EC 4.1.99.19). Catalysed by 2-iminoacetate synthase: thiH (DS731_01890).
4) 1-Deoxy-D-xylulose 5-phosphate + Iminoglycine + Thiocarboxy-[sulfur-carrier protein] => 2-[(2R,5Z)-2-Carboxy-4-methylthiazol-5(2H)-ylidene]ethyl phosphate. 1-Deoxy-D-xylulose 5-phosphate + Iminoglycine + Thiocarboxy-[sulfur-carrier protein] <=> 2-[(2R,5Z)-2-Carboxy-4-methylthiazol-5(2H)-ylidene]ethyl phosphate + Sulfur-carrier protein + 2 H2O (R10247, EC 2.8.1.10). Catalysed by thiazole synthase: DS731_01895.
5) 2-[(2R,5Z)-2-Carboxy-4-methylthiazol-5(2H)-ylidene]ethyl phosphate => 2-(2-Carboxy-4-methylthiazol-5-yl)ethyl phosphate. Reaction R09977. No gene is listed for this step.
6) New starting compound: Aminoimidazole ribotide => 4-Amino-2-methyl-5-(phosphooxymethyl)pyrimidine. Aminoimidazole ribotide + S-Adenosyl-L-methionine <=> 4-Amino-2-methyl-5-(phosphooxymethyl)pyrimidine + 5'-Deoxyadenosine + L-Methionine + Formate + CO (R03472, EC 4.1.99.17). Catalysed by phosphomethylpyrimidine synthase: thiC (DS731_01915).
7) 4-Amino-2-methyl-5-(phosphooxymethyl)pyrimidine => 4-Amino-5-hydroxymethyl-2-methylpyrimidine diphosphate. ATP + 4-Amino-2-methyl-5-(phosphooxymethyl)pyrimidine <=> ADP + 4-Amino-5-hydroxymethyl-2-methylpyrimidine diphosphate (R04509, EC 2.7.4.7). Catalysed by hydroxymethylpyrimidine kinase / phosphomethylpyrimidine kinase / thiamine-phosphate diphosphorylase: thiE (DS731_01910).
8) 4-Amino-5-hydroxymethyl-2-methylpyrimidine diphosphate + 2-(2-Carboxy-4-methylthiazol-5-yl)ethyl phosphate => Thiamin monophosphate. 4-Amino-5-hydroxymethyl-2-methylpyrimidine diphosphate + 2-(2-Carboxy-4-methylthiazol-5-yl)ethyl phosphate <=> Thiamin monophosphate + Diphosphate + CO2 (R10712, EC 2.5.1.3). Catalysed by hydroxymethylpyrimidine kinase / phosphomethylpyrimidine kinase / thiamine-phosphate diphosphorylase: thiE.
9) Thiamin monophosphate => Thiamin diphosphate. ATP + Thiamin monophosphate <=> ADP + Thiamin diphosphate (R00617, EC 2.7.4.16). Catalysed by thiamine-monophosphate kinase: thiL (DS731_14140).

## Thiamine salvage pathway, HMP/HET => TMP (module M00899, partly present)
1) 5-(2-Hydroxyethyl)-4-methylthiazole => 4-Methyl-5-(2-phosphooxyethyl)thiazole. Reaction R04448. No gene is listed for this step.
2) New starting compound: 4-Amino-5-hydroxymethyl-2-methylpyrimidine => 4-Amino-2-methyl-5-(phosphooxymethyl)pyrimidine. ATP + 4-Amino-5-hydroxymethyl-2-methylpyrimidine <=> ADP + 4-Amino-2-methyl-5-(phosphooxymethyl)pyrimidine (R03471, EC 2.7.1.49). Catalysed by hydroxymethylpyrimidine kinase / phosphomethylpyrimidine kinase / thiamine-phosphate diphosphorylase: thiE.
3) 4-Amino-2-methyl-5-(phosphooxymethyl)pyrimidine => 4-Amino-5-hydroxymethyl-2-methylpyrimidine diphosphate. Reaction R04509 (thiE), as in step 7 of module M00127.
4) 4-Amino-5-hydroxymethyl-2-methylpyrimidine diphosphate + 4-Methyl-5-(2-phosphooxyethyl)thiazole => Thiamin monophosphate. 4-Amino-5-hydroxymethyl-2-methylpyrimidine diphosphate + 4-Methyl-5-(2-phosphooxyethyl)thiazole <=> Diphosphate + Thiamin monophosphate (R03223, EC 2.5.1.3). Catalysed by hydroxymethylpyrimidine kinase / phosphomethylpyrimidine kinase / thiamine-phosphate diphosphorylase: thiE.

## Further reactions
Thiamin monophosphate => Thiamine. Thiamin monophosphate + H2O <=> Thiamine + Orthophosphate (R02135, EC 3.1.3.1, 3.1.3.100). Catalysed by alkaline phosphatase: DS731_14795, DS731_13500, DS731_13505; ribosome biogenesis GTPase / thiamine phosphate phosphatase: rsgA (DS731_18615).
Thiamin diphosphate => Thiamin monophosphate. Thiamin diphosphate + H2O <=> Thiamin monophosphate + Orthophosphate (R00615, EC 3.6.1.-). Catalysed by ribosome biogenesis GTPase / thiamine phosphate phosphatase: rsgA.
Thiamin diphosphate => Thiamin triphosphate. Thiamin diphosphate + ADP <=> Thiamin triphosphate + AMP (R11319, EC 2.7.4.3). Catalysed by adenylate kinase: DS731_13940.
D-Glyceraldehyde 3-phosphate + Pyruvate => 1-Deoxy-D-xylulose 5-phosphate. Pyruvate + D-Glyceraldehyde 3-phosphate <=> 1-Deoxy-D-xylulose 5-phosphate + CO2 (R05636, EC 2.2.1.7). Catalysed by 1-deoxy-D-xylulose-5-phosphate synthase: DS731_14130.
[Enzyme]-cysteine + L-Cysteine => [Enzyme]-S-sulfanylcysteine. [Enzyme]-cysteine + L-Cysteine <=> [Enzyme]-S-sulfanylcysteine + L-Alanine (R07460, EC 2.8.1.7). Catalysed by cysteine desulfurase: DS731_14695.

## Compounds on the reference map, across all species
NAD+; Pyridoxal phosphate; Pyruvate; Glycine; Thiamin diphosphate; L-Tyrosine; L-Cysteine; D-Glyceraldehyde 3-phosphate; Thiamine; Thiamin monophosphate; 4-Amino-5-hydroxymethyl-2-methylpyrimidine; Thiamine acetic acid; Thiamin triphosphate; Aminoimidazole ribotide; 5-(2-Hydroxyethyl)-4-methylthiazole; 4-Methyl-5-(2-phosphooxyethyl)thiazole; 4-Amino-2-methyl-5-(phosphooxymethyl)pyrimidine; 4-Amino-5-hydroxymethyl-2-methylpyrimidine diphosphate; Thiamine aldehyde; 1-Deoxy-D-xylulose 5-phosphate; Iminoglycine; Sulfur-carrier protein; [Enzyme]-cysteine; [Enzyme]-S-sulfanylcysteine; Adenylyl-[sulfur-carrier protein]; Thiocarboxy-[sulfur-carrier protein]; N-Formyl-4-amino-5-aminomethyl-2-methylpyrimidine; 2-[(2R,5Z)-2-Carboxy-4-methylthiazol-5(2H)-ylidene]ethyl phosphate; 2-(2-Carboxy-4-methylthiazol-5-yl)ethyl phosphate; 4-Amino-5-aminomethyl-2-methylpyrimidine; ADP-5-ethyl-4-methylthiazole-2-carboxylate

## Related pathways
Glycolysis / Gluconeogenesis; Purine metabolism; Glycine, serine and threonine metabolism; Cysteine and methionine metabolism; Phenylalanine, tyrosine and tryptophan biosynthesis; Vitamin B6 metabolism
